blankName (saracardoso/Metabolic_Models): Transport reactions (part 15 of 22)
Organism: Homo sapiens
4034 reactions and 586 genes.

2620. MAR00476
   ATP [cytosol] + H2O [cytosol] + PC-LD pool [cytosol] -> ADP [cytosol] + H+ [cytosol] + PC-LD pool [extracellular] + Pi [cytosol]
   Genes: ABCB4 or ABCA1
   Evidence: PMID 16858612
   MetaNetX MNXR102419

2621. MAR00734
   PC-LD pool [cytosol] -> PC-LD pool [Golgi apparatus] Closed in the default model.

2622. Transport of Phosphatidylcholine
   PC-LD pool [cytosol] -> PC-LD pool [extracellular]
   MetaNetX MNXR102406 Closed in the default model.

2623. Phosphatidylcholine Scramblase
   PC-LD pool [cytosol] -> PC-LD pool [nucleus] Closed in the default model.

2624. Fatty Acid Transport via Diffusion, EC 1.14.99.1
   Phytanate [extracellular] <-> Phytanate [cytosol]
   MetaNetX MNXR102660

2625. Phosphate Transport, Endoplasmic Reticulum
   Pi [endoplasmic reticulum] <-> Pi [cytosol]
   Genes: SLC37A4
   Evidence: PMID 11879177
   Rhea 32826, 32823; MetaNetX MNXR102871

2626. Phosphate Transporter, Peroxisome, EC 2.4.1.198
   Pi [cytosol] -> Pi [peroxisome]
   Rhea 32826, 32823; MetaNetX MNXR102871 Closed in the default model.

2627. Transport of Pristanal, Peroxisomal
   2(S)-pristanal [peroxisome] <-> 2(S)-pristanal [cytosol]
   MetaNetX MNXR103182

2628. Transport of Pristanic Acid, Peroxisomal, EC 1.13.11.27
   pristanic acid [peroxisome] -> pristanic acid [cytosol]
   MetaNetX MNXR103185 Closed in the default model.

2629. Transport (ATP-Dependent) into Extracellular Space
   ATP [cytosol] + H2O [cytosol] + pristanic acid [cytosol] -> ADP [cytosol] + H+ [cytosol] + Pi [cytosol] + pristanic acid [extracellular]
   Evidence: PMID 9831619, 5555776, 23104810

2630. Fatty Acid Retinol Efflux
   retinyl-ester [cytosol] -> retinyl-ester [extracellular]
   Evidence: PMID 1503811
   MetaNetX MNXR103996

2631. Fatty Acid Retinol Efflux (9-Cis)
   Fatty Acid 9-Cis-Retinol [cytosol] -> Fatty Acid 9-Cis-Retinol [extracellular]
   Evidence: PMID 1503811
   MetaNetX MNXR103997 Closed in the default model.

2632. Ser/Thr Transport (from Golgi to Lysosome)
   Protein-Linked Serine Or Threonine Residue (O-Glycosylation Site) [Golgi apparatus] <-> Protein-Linked Serine Or Threonine Residue (O-Glycosylation Site) [lysosome]
   Evidence: PMID 10811962, 11161786
   MetaNetX MNXR104656

2633. Bile Acid Intracellular Transport, EC 3.2.1.26
   taurocholate [peroxisome] -> taurocholate [cytosol]
   MetaNetX MNXR104745 Closed in the default model.

2634. Bile Acid Intracellular Transport
   taurochenodeoxycholate [peroxisome] -> taurochenodeoxycholate [cytosol]
   MetaNetX MNXR104750 Closed in the default model.

2635. Thiamine Diphosphate Transport in via Anion Antiport, Mitochondria
   2 H2O [mitochondria] + thiamin-PP [cytosol] -> 2 H2O [cytosol] + thiamin-PP [mitochondria]
   Evidence: PMID 12014993
   MetaNetX MNXR104824

2636. Thiamine Triphosphate Transport in via Anion Antiport
   3 H2O [extracellular] + thiamin-PPP [cytosol] -> 3 H2O [cytosol] + thiamin-PPP [extracellular]
   Genes: SLC19A1
   Evidence: PMID 10542220, 14770311
   MetaNetX MNXR104826

2637. Fatty Acid Intracellular Transport
   (5Z,8Z,11Z,14Z,17Z)-eicosapentaenoyl-CoA [cytosol] <-> (5Z,8Z,11Z,14Z,17Z)-eicosapentaenoyl-CoA [peroxisome]
   MetaNetX MNXR104902

2638. 27 Hydroxy Cholesterol Transport
   26-hydroxycholesterol [endoplasmic reticulum] -> 26-hydroxycholesterol [mitochondria]
   MetaNetX MNXR105232 Closed in the default model.

2639. Transport of 26-Hydroxycholesterol, Intracellular
   26-hydroxycholesterol [mitochondria] -> 26-hydroxycholesterol [cytosol] Closed in the default model.

2640. Transport of 26-Hydroxycholesterol, Extracellular Space, within Lipoproteins
   26-hydroxycholesterol [cytosol] -> 26-hydroxycholesterol [extracellular]
   Evidence: PMID 10998465

2641. 24 Trihydroxy Cholesterol Transport, EC 6.2.1.7
   cholest-5-ene-3beta,7alpha,24(S)-triol [endoplasmic reticulum] -> cholest-5-ene-3beta,7alpha,24(S)-triol [cytosol]
   MetaNetX MNXR105239 Closed in the default model.

2642. 24 Trihydroxy Cholesterol Transport, EC 6.2.1.7
   cholest-5-ene-3beta,7alpha,24(S)-triol [cytosol] -> cholest-5-ene-3beta,7alpha,24(S)-triol [extracellular]
   MetaNetX MNXR105239 Closed in the default model.

2643. 25 Trihydroxy Cholesterol Transport, EC 6.2.1.7
   cholest-5-ene-3beta,7alpha,25-triol [endoplasmic reticulum] -> cholest-5-ene-3beta,7alpha,25-triol [cytosol]
   MetaNetX MNXR105240 Closed in the default model.

2644. 25 Trihydroxy Cholesterol Transport, EC 6.2.1.7
   cholest-5-ene-3beta,7alpha,25-triol [cytosol] -> cholest-5-ene-3beta,7alpha,25-triol [extracellular]
   MetaNetX MNXR105240 Closed in the default model.

2645. 27 Trihydroxy Cholesterol Transport
   cholest-5-ene-3beta,7alpha,27-triol [endoplasmic reticulum] -> cholest-5-ene-3beta,7alpha,27-triol [cytosol]
   MetaNetX MNXR105241 Closed in the default model.

2646. 27 Trihydroxy Cholesterol Transport
   cholest-5-ene-3beta,7alpha,27-triol [cytosol] -> cholest-5-ene-3beta,7alpha,27-triol [extracellular]
   MetaNetX MNXR105241 Closed in the default model.

2647. Transport Reaction
   arachidonate [lysosome] -> arachidonate [endoplasmic reticulum]
   Evidence: PMID 11023036, 12739169, 12856180, 12883891, 1554704, 18021224, 4553030, 793184, 8725559, 8781017
   MetaNetX MNXR95918 Closed in the default model.

2648. Transport Reaction
   palmitate [lysosome] -> palmitate [endoplasmic reticulum]
   Evidence: PMID 11023036, 12739169, 12856180, 12883891, 1554704, 18021224, 4553030, 793184, 8725559, 8781017 Closed in the default model.

2649. Solute Carrier Family 27 (Fatty Acid Transporter), Member 5 Tcdb:4.C.1.1.5 Tcdb:4.C.1.1.8
   stearidonic acid [lysosome] -> stearidonic acid [endoplasmic reticulum]
   Genes: SLC27A5
   Evidence: PMID 11023036, 12739169, 12856180, 12883891, 1554704, 18021224, 4553030, 793184, 8725559, 8781017
   MetaNetX MNXR104604 Closed in the default model.

2650. Vesicular Transport
   linoleate [lysosome] -> linoleate [endoplasmic reticulum]
   Evidence: PMID 11023036, 12739169, 12856180, 12883891, 1554704, 18021224, 4553030, 793184, 8725559, 8781017
   MetaNetX MNXR101107 Closed in the default model.

2651. Postulated Transport Reaction
   choloyl-CoA [endoplasmic reticulum] <-> choloyl-CoA [cytosol]
   Evidence: PMID 10884298, 6469982
   MetaNetX MNXR105412

2652. MAR01656
   choloyl-CoA [cytosol] <-> choloyl-CoA [peroxisome]
   Evidence: PMID 10884298, 6469982
   MetaNetX MNXR105412

2653. MAR07758
   choloyl-CoA [cytosol] + H+ [inner mitochondria] -> choloyl-CoA [mitochondria] + H+ [mitochondria]
   Genes: DBI

2654. Postulated Transport Reaction
   25(R)DHCA-CoA [endoplasmic reticulum] + ATP [endoplasmic reticulum] + H2O [endoplasmic reticulum] -> 25(R)DHCA-CoA [peroxisome] + ADP [endoplasmic reticulum] + H+ [endoplasmic reticulum] + Pi [endoplasmic reticulum]
   Evidence: PMID 12543708, 17034878
   MetaNetX MNXR105423 Closed in the default model.

2655. Vesicular Transport
   ATP [peroxisome] + H2O [peroxisome] + taurocholate [peroxisome] -> ADP [peroxisome] + H+ [peroxisome] + Pi [peroxisome] + taurocholate [extracellular]
   Evidence: PMID 12663868, 14716480, 15209530, 15297262, 1599411, 17416343, 9068608
   Rhea 50053, 50052; MetaNetX MNXR104744 Closed in the default model.

2656. Vesicular Transport
   ATP [peroxisome] + H2O [peroxisome] + taurochenodeoxycholate [peroxisome] -> ADP [peroxisome] + H+ [peroxisome] + Pi [peroxisome] + taurochenodeoxycholate [extracellular]
   Evidence: PMID 15297262, 17416343
   Rhea 50065, 50064; MetaNetX MNXR105431 Closed in the default model.

2657. Vesicular Transport, EC 3.1.1.13
   gamma-linolenate [lysosome] -> gamma-linolenate [endoplasmic reticulum]
   Evidence: PMID 11023036, 12739169, 12856180, 12883891, 1554704, 18021224, 4553030, 793184, 8725559, 8781017
   MetaNetX MNXR101114 Closed in the default model.

2658. Vesicular Transport, EC 3.1.1.13
   oleate [lysosome] -> oleate [endoplasmic reticulum]
   Evidence: PMID 11023036, 12739169, 12856180, 12883891, 1554704, 18021224, 4553030, 793184, 8725559, 8781017
   MetaNetX MNXR99110 Closed in the default model.

2659. Vesicular Transport, EC 3.1.1.13
   palmitolate [lysosome] -> palmitolate [endoplasmic reticulum]
   Evidence: PMID 11023036, 12739169, 12856180, 12883891, 1554704, 18021224, 4553030, 793184, 8725559, 8781017
   MetaNetX MNXR99102 Closed in the default model.

2660. Vesicular Transport
   linolenate [lysosome] -> linolenate [endoplasmic reticulum]
   Evidence: PMID 11023036, 12739169, 12856180, 12883891, 1554704, 18021224, 4553030, 793184, 8725559, 8781017
   MetaNetX MNXR101110 Closed in the default model.

2661. Vesicular Transport
   dihomo-gamma-linolenate [lysosome] -> dihomo-gamma-linolenate [endoplasmic reticulum]
   Evidence: PMID 11023036, 12739169, 12856180, 12883891, 1554704, 18021224, 4553030, 793184, 8725559, 8781017
   MetaNetX MNXR97504 Closed in the default model.

2662. Free Diffusion, EC 4.2.1.1
   formaldehyde [extracellular] <-> formaldehyde [cytosol]
   Evidence: PMID 10938543, 11493685, 12713833, 12747791, 14640555, 17259996, 17504134, 17826101, 7011879, 7672338
   MetaNetX MNXR99238

2663. MAR08532
   formaldehyde [cytosol] -> formaldehyde [mitochondria]
   MetaNetX MNXR99281 Closed in the default model.

2664. MAR03867
   formaldehyde [cytosol] -> formaldehyde [peroxisome] Closed in the default model.

2665. MAR08531
   formaldehyde [cytosol] -> formaldehyde [lysosome]
   MetaNetX MNXR99270 Closed in the default model.

2666. Facilitated Diffusion, EC 4.2.1.1
   Pi [cytosol] -> Pi [extracellular]
   Evidence: PMID 10938543, 11493685, 12713833, 12747791, 14640555, 17259996, 17504134, 17826101, 7011879, 7672338
   Rhea 32824, 32823; MetaNetX MNXR102871 Closed in the default model.

2667. Postulated Transport Reaction, EC 2.3.1.86
   palmitoleoyl-CoA [cytosol] <-> palmitoleoyl-CoA [mitochondria]
   MetaNetX MNXR105477

2668. Utilized Transport
   gamma-linolenoyl-CoA [cytosol] <-> gamma-linolenoyl-CoA [endoplasmic reticulum]
   Evidence: PMID 10049700, 10574970, 11389679, 11557028, 11564694, 12824232, 12930836, 14574404, 16288981, 911815
   MetaNetX MNXR101111

2669. Utilized Transport
   dihomo-gamma-linolenoyl-CoA [cytosol] <-> dihomo-gamma-linolenoyl-CoA [endoplasmic reticulum]
   Evidence: PMID 10049700, 10574970, 11389679, 11557028, 11564694, 12824232, 12930836, 14574404, 16288981, 911815
   MetaNetX MNXR106330

2670. Phosphate Transport In/Out via Na+ Symporter
   1.5 Na+ [extracellular] + Pi [extracellular] <-> 1.5 Na+ [cytosol] + Pi [cytosol]
   Genes: SLC20A1 or SLC20A2
   Evidence: PMID 12759754
   MetaNetX MNXR102875

2671. Transport of Acetylcarnitine from Peroxisomes to Cytosol
   O-acetylcarnitine [peroxisome] -> O-acetylcarnitine [cytosol]
   Genes: SLC25A20
   Evidence: PMID 11257506
   MetaNetX MNXR95412 Closed in the default model.

2672. O-Acetylcarnintine Transport into Mitochondria via Diffusion, EC 3.1.3.2
   O-acetylcarnitine [cytosol] <-> O-acetylcarnitine [mitochondria]
   Genes: SLC25A20
   Evidence: PMID 14598172, 977593
   MetaNetX MNXR95412

2673. Transport of O-Acetylcarnitine
   Na+ [cytosol] + O-acetylcarnitine [cytosol] <-> Na+ [extracellular] + O-acetylcarnitine [extracellular]
   Genes: SLC22A5

2674. Transport of Acetyl Carnitine
   O-acetylcarnitine [extracellular] -> O-acetylcarnitine [cytosol] Closed in the default model.

2675. Transport of Dimethylnonanoylcarnitine from Peroxisomes to Cytosol
   4,8-dimethylnonanoylcarnitine [peroxisome] -> 4,8-dimethylnonanoylcarnitine [cytosol]
   Genes: SLC25A20
   MetaNetX MNXR96433 Closed in the default model.

2676. Transport of Docosapentenoylcoa into Peroxisomes.
   (4Z,7Z,10Z,13Z,16Z)-docosapentaenoyl-CoA [cytosol] + ATP [cytosol] + H2O [cytosol] -> (4Z,7Z,10Z,13Z,16Z)-docosapentaenoyl-CoA [peroxisome] + ADP [cytosol] + H+ [cytosol] + Pi [cytosol]
   Genes: ABCD1 and ABCD2
   Evidence: PMID 18854420
   MetaNetX MNXR97195

2677. Transport of 13-Docosenoylcoa into Peroxisomes
   ATP [cytosol] + H2O [cytosol] + 13-Docosenoyl Coenzyme A [cytosol] -> ADP [cytosol] + H+ [cytosol] + Pi [cytosol] + 13-Docosenoyl Coenzyme A [peroxisome]
   Genes: ABCD1 and ABCD2
   Evidence: PMID 18854420

2678. Transport of Behenoylcoa into Peroxisomes
   ATP [cytosol] + docosanoyl-CoA [cytosol] + H2O [cytosol] -> ADP [cytosol] + docosanoyl-CoA [peroxisome] + H+ [cytosol] + Pi [cytosol]
   Genes: ABCD1 and ABCD2
   Evidence: PMID 18854420
   MetaNetX MNXR97683

2679. Transport of Nervonylcoa into Peroxisomes
   (15Z)-tetracosenoyl-CoA [cytosol] + ATP [cytosol] + H2O [cytosol] -> (15Z)-tetracosenoyl-CoA [peroxisome] + ADP [cytosol] + H+ [cytosol] + Pi [cytosol]
   Genes: ABCD1 and ABCD2
   Evidence: PMID 18854420
   MetaNetX MNXR102021

2680. Transport of Phytanoylcoa from Cytosol to Peroxisomes.
   ATP [cytosol] + H2O [cytosol] + phytanoyl-CoA [cytosol] -> ADP [cytosol] + H+ [cytosol] + phytanoyl-CoA [peroxisome] + Pi [cytosol]
   Genes: ABCD3
   Evidence: PMID 11356164
   MetaNetX MNXR104292

2681. Transport of Stearidonylcoa into Peroxisomes.
   (6Z,9Z,12Z,15Z)-octadecatetraenoyl-CoA [cytosol] + ATP [cytosol] + H2O [cytosol] -> ADP [cytosol] + H+ [cytosol] + Pi [cytosol] + (6Z,9Z,12Z,15Z)-octadecatetraenoyl-CoA [peroxisome]
   Genes: ABCD1
   MetaNetX MNXR104601

2682. Transport of Alanylalanine by the Apical Pept1 Amino Acid Transporters
   H+ [extracellular] + D-alanyl-D-alanine [extracellular] -> H+ [cytosol] + D-alanyl-D-alanine [cytosol]
   Genes: SLC15A1
   Evidence: PMID 7858848, 14965252, 14977407, 10330047
   MetaNetX MNXR95676 Closed in the default model.

2683. Transport of L-Carnosine by the Apical Pept1 Amino Acid Transporters
   H+ [extracellular] + carnosine [extracellular] -> carnosine [cytosol] + H+ [cytosol]
   Genes: SLC15A1
   Evidence: PMID 7858848, 14965252, 14977407, 10330047
   Rhea 64405, 64404; MetaNetX MNXR96451 Closed in the default model.

2684. Transport of Carnosine
   carnosine [extracellular] <-> carnosine [cytosol]

2685. Transport of Glycyl-Glycine by the Apical Pept1 Amino Acid Transporters
   Glycyl-Glycine [extracellular] -> Glycyl-Glycine [cytosol]
   Genes: SLC15A1
   Evidence: PMID 7858848, 14965252, 14977407, 10330047
   MetaNetX MNXR100346 Closed in the default model.

2686. Hydrolysis of Glycylycine for Uptake
   H2O + Glycyl-Glycine -> 2 glycine  (cytosol)
   Genes: CNDP2 or CNDP1
   Evidence: PMID 6993048, 4652039, 4919261, 20178671, 12473676
   MetaNetX MNXR100345 Closed in the default model.

2687. Transport of Glycylphenylalanine by the Apical Pept1 Amino Acid Transporters
   H+ [extracellular] + Glycyl-Phenylalanine [extracellular] -> H+ [cytosol] + Glycyl-Phenylalanine [cytosol]
   Genes: SLC15A1
   Evidence: PMID 7858848, 14965252, 14977407, 10330047
   MetaNetX MNXR100358 Closed in the default model.

2688. Transport of Glycylsarcosine by the Apical Pept1 Amino Acid Transporters
   H+ [extracellular] + Glycylsarcosine [extracellular] -> H+ [cytosol] + Glycylsarcosine [cytosol]
   Genes: SLC15A1
   Evidence: PMID 7858848, 14965252, 14977407, 10330047
   MetaNetX MNXR100362 Closed in the default model.

2689. Hydrolysis of Glycylsarcosine for Uptake
   H2O + Glycylsarcosine -> glycine + sarcosine  (cytosol)
   Genes: TPP1
   Evidence: PMID 6746633, 4778946, 7171621, 3293467
   MetaNetX MNXR100361 Closed in the default model.

2690. MAR04982
   sarcosine [cytosol] <-> sarcosine [extracellular]
   Evidence: PMID 11004451, 4684694, 5096515, 7388024
   MetaNetX MNXR104273

2691. MAR08731
   sarcosine [cytosol] -> sarcosine [mitochondria]
   MetaNetX MNXR104273 Closed in the default model.

2692. MAR03850
   sarcosine [cytosol] -> sarcosine [peroxisome] Closed in the default model.

2693. Transport of L-Histidine by Hpt3 Or Hpt4 Peptide Transporters
   H+ [lysosome] + histidine [lysosome] -> H+ [cytosol] + histidine [cytosol]
   Genes: SLC15A3 or SLC15A4
   Evidence: PMID 16289537, 12905028, 17681807
   MetaNetX MNXR100645

2694. Transport of Leucylglycine by the Apical Pept1 Amino Acid Transporters
   H+ [extracellular] + Leucyl-Glycine [extracellular] -> H+ [cytosol] + Leucyl-Glycine [cytosol]
   Genes: SLC15A1
   Evidence: PMID 7858848, 14965252, 14977407, 10330047
   MetaNetX MNXR101043 Closed in the default model.

2695. Hydrolysis of Leucylglycine
   H2O + Leucyl-Glycine -> glycine + leucine  (cytosol)
   MetaNetX MNXR101042 Closed in the default model.

2696. Efflux of Alpha-Tocopherol into the Lyphatics in Chylomicrons
   alpha-tocopherol [cytosol] + ATP [cytosol] + H2O [cytosol] -> ADP [cytosol] + alpha-tocopherol [extracellular] + H+ [cytosol] + Pi [cytosol]
   Genes: ABCA1
   Evidence: PMID 15213020, 17320165
   MetaNetX MNXR105204 Closed in the default model.

2697. Transport of 3Aib_D into Mitochondria
   D-3-amino-isobutanoate [cytosol] <-> D-3-amino-isobutanoate [mitochondria]
   MetaNetX MNXR94852

2698. Diffusion of S-Adenosyl-L-Homocysteine
   SAH [mitochondria] -> SAH [cytosol]
   Evidence: PMID 8283303
   MetaNetX MNXR95626 Closed in the default model.

2699. Transport of Q10
   ubiquinone [extracellular] <-> ubiquinone [cytosol]
   MetaNetX MNXR97066

2700. Transport of dATP into Mitochondria
   dATP [cytosol] -> dATP [mitochondria]
   Evidence: PMID 16816105, 17403938
   MetaNetX MNXR97176 Closed in the default model.

2701. Transport of dCTP into Mitochondria
   dCTP [cytosol] -> dCTP [mitochondria]
   Evidence: PMID 16816105, 17403938
   MetaNetX MNXR97204 Closed in the default model.

2702. Transport of dGTP into Mitochondria
   dGTP [cytosol] -> dGTP [mitochondria]
   Evidence: PMID 16816105, 17403938
   MetaNetX MNXR97327 Closed in the default model.

2703. Transport of Dihydroxyacetone Phosphate into Cytosol
   DHAP [mitochondria] -> DHAP [cytosol]
   MetaNetX MNXR97366 Closed in the default model.

2704. MAR04393
   DHAP [cytosol] <-> DHAP [peroxisome]
   Evidence: PMID 17045662
   MetaNetX MNXR97366

2705. Transport of Dihydroxyacetone Phosphate
   DHAP [extracellular] <-> DHAP [cytosol]

2706. Transport of dTTP into Mitochondria
   dTTP [cytosol] -> dTTP [mitochondria]
   Evidence: PMID 16816105, 17403938
   MetaNetX MNXR97660 Closed in the default model.

2707. Acid Phosphatase (FMN), Extracellular
   H2O + FMN -> Pi + riboflavin  (extracellular)
   Genes: ACP1 or ALPI
   Rhea 35588, 35587; MetaNetX MNXR95393 Closed in the default model.

2708. MAR06505
   riboflavin [cytosol] <-> riboflavin [extracellular]
   Rhea 35018, 35015; MetaNetX MNXR104033

2709. MAR08730
   ATP [cytosol] + H2O [cytosol] + riboflavin [extracellular] -> ADP [cytosol] + H+ [cytosol] + Pi [cytosol] + riboflavin [cytosol]
   Genes: SLC52A3
   Rhea 61353, 61352; MetaNetX MNXR104031 Closed in the default model.

2710. Secretion of Riboflavin
   ATP [cytosol] + H2O [cytosol] + riboflavin [cytosol] -> ADP [cytosol] + H+ [cytosol] + Pi [cytosol] + riboflavin [extracellular]
   Genes: SLC52A1 or SLC52A2
   Evidence: PMID 21854757, 20463145
   Rhea 61353, 61352; MetaNetX MNXR104032 Closed in the default model.

2711. K Transport
   H+ [cytosol] + K+ [extracellular] -> H+ [extracellular] + K+ [cytosol]
   MetaNetX MNXR100939 Closed in the default model.

2712. Transport of NAD into Mitochondria
   NAD+ [cytosol] -> NAD+ [mitochondria]
   MetaNetX MNXR101900 Closed in the default model.

2713. (R)-Pantetheine Amidohydrolase
   H2O + pantetheine -> pantothenate + cysteamine  (extracellular)
   MetaNetX MNXR103049 Closed in the default model.

2714. Cysteamine:Oxygen Oxidoreductase, Extracellular
   O2 + cysteamine -> H+ + hypotaurine  (extracellular)
   Rhea 14410, 14409; MetaNetX MNXR96988 Closed in the default model.

2715. MAR04721
   Na+ [extracellular] + pantothenate [extracellular] -> Na+ [cytosol] + pantothenate [cytosol]
   Genes: SLC5A6
   Evidence: PMID 10334869, 12603856, 17024033, 9516450
   MetaNetX MNXR103054 Closed in the default model.

2716. Release of Pantothenate
   pantothenate [cytosol] -> pantothenate [extracellular]
   Evidence: PMID 21749321
   MetaNetX MNXR103051 Closed in the default model.

2717. MAR08930
   ATP [cytosol] + H2O [cytosol] + 2 Na+ [extracellular] + pantothenate [extracellular] -> ADP [cytosol] + H+ [cytosol] + 2 Na+ [cytosol] + pantothenate [cytosol] + Pi [cytosol]
   Genes: SLC5A6
   MetaNetX MNXR103055 Closed in the default model.

2718. Transport of (R)-Pantothenate
   pantothenate [extracellular] <-> pantothenate [cytosol]
   MetaNetX MNXR103051

2719. MAR09607
   2 Na+ [extracellular] + pantothenate [extracellular] -> 2 Na+ [cytosol] + pantothenate [cytosol]
   Genes: SLC5A6 Closed in the default model.

2720. Pantothenate Sodium Symporter Ii
   ATP [cytosol] + H2O [cytosol] + Na+ [extracellular] + pantothenate [extracellular] -> ADP [cytosol] + H+ [cytosol] + Na+ [cytosol] + pantothenate [cytosol] + Pi [cytosol]
   Genes: SLC5A6
   Evidence: PMID 10329687, 10334869, 12646417, 15561972, 9516450
   MetaNetX MNXR103055 Closed in the default model.

2721. Diphopshate Transporter, Mitochondrial
   PPi [cytosol] -> PPi [mitochondria]
   MetaNetX MNXR103112 Closed in the default model.

2722. Phosphopantetheine Adenylyltransferase, Extracellular
   ATP + H+ + phosphopantetheine -> PPi + dephospho-CoA  (extracellular)
   MetaNetX MNXR95892 Closed in the default model.

2723. Transport of Ubiquinol into Lymph
   ubiquinol [cytosol] <-> ubiquinol [extracellular]
   Evidence: PMID 17482886
   MetaNetX MNXR103390

2724. Secretion of Sulfocysteine into Extracellular Space
   S-Sulfo-L-Cysteine [cytosol] -> S-Sulfo-L-Cysteine [extracellular]
   Evidence: PMID 2621485
   MetaNetX MNXR104356 Closed in the default model.

2725. Transport of Ubiquinol into Cytosol
   ubiquinol [mitochondria] <-> ubiquinol [cytosol]
   MetaNetX MNXR103390

2726. Transport of Ubiquinone into Mitochondria
   ubiquinone [cytosol] <-> ubiquinone [mitochondria]
   MetaNetX MNXR97066

2727. Transport of 3- (4-Hydroxyphenyl)Pyruvate
   4-hydroxyphenylpyruvate [extracellular] <-> 4-hydroxyphenylpyruvate [cytosol]
   MetaNetX MNXR94846

2728. MAR06781
   4-hydroxyphenylpyruvate [cytosol] + H+ [cytosol] -> 4-hydroxyphenylpyruvate [mitochondria] + H+ [mitochondria]
   MetaNetX MNXR94845 Closed in the default model.

2729. Transport of 3-Methyl-2-Oxobutanoate
   3-methyl-2-oxobutyrate [extracellular] <-> 3-methyl-2-oxobutyrate [cytosol]
   MetaNetX MNXR94924

2730. MAR03746
   3-methyl-2-oxobutyrate [cytosol] <-> 3-methyl-2-oxobutyrate [mitochondria]

2731. 3-Methyl-2-Oxobutanoate Mitochondrial Transport via Proton Symport
   3-methyl-2-oxobutyrate [cytosol] + H+ [cytosol] -> 3-methyl-2-oxobutyrate [mitochondria] + H+ [mitochondria]
   Evidence: PMID 8428987
   MetaNetX MNXR94923 Closed in the default model.

2732. Transport of 3-Methyl-2-Oxopentanoate
   2-oxo-3-methylvalerate [extracellular] <-> 2-oxo-3-methylvalerate [cytosol]
   MetaNetX MNXR94926

2733. MAR08093
   2-oxo-3-methylvalerate [cytosol] + H+ [cytosol] -> 2-oxo-3-methylvalerate [mitochondria] + H+ [mitochondria]
   MetaNetX MNXR94927 Closed in the default model.

2734. Transport of 4-Methyl-2-Oxopentanoate
   4-methyl-2-oxopentanoate [extracellular] <-> 4-methyl-2-oxopentanoate [cytosol]
   MetaNetX MNXR95035

2735. MAR08099
   4-methyl-2-oxopentanoate [cytosol] + H+ [cytosol] -> 4-methyl-2-oxopentanoate [mitochondria] + H+ [mitochondria]
   MetaNetX MNXR95034 Closed in the default model.

2736. Transport of 5-S-Methyl-5-Thioadenosine
   5-methylthioadenosine [extracellular] <-> 5-methylthioadenosine [cytosol]
   MetaNetX MNXR95087

2737. Transport of 5-Oxoprolinate
   2 Na+ [extracellular] + 5-oxoproline [extracellular] <-> 5-oxoproline [cytosol] + 2 Na+ [cytosol]
   MetaNetX MNXR95092

2738. Transport of S-Adenosyl-L-Homocysteine
   SAH [extracellular] -> SAH [cytosol]
   MetaNetX MNXR95626 Closed in the default model.

2739. Transport of 5-Amino-1- (5-Phospho-D-Ribosyl)Imidazole-4-Carboxamide, EC 1.1.1.44
   AICAR [extracellular] -> AICAR [cytosol]
   MetaNetX MNXR95641 Closed in the default model.

2740. Transport of Anthranilate
   anthranilate [extracellular] <-> anthranilate [cytosol]
   MetaNetX MNXR95845

2741. Transport of N-Carbamoyl-L-Aspartate
   N-carbamoyl-L-aspartate [extracellular] -> N-carbamoyl-L-aspartate [cytosol]
   MetaNetX MNXR96462 Closed in the default model.

2742. Transport of Glyceraldehyde
   Na+ [extracellular] + glyceraldehyde [extracellular] <-> glyceraldehyde [cytosol] + Na+ [cytosol]

2743. Transport of 3-Ureidopropionate
   H+ [extracellular] + 3-ureidopropionate [extracellular] -> 3-ureidopropionate [cytosol] + H+ [cytosol] Closed in the default model.

2744. Transport of 3-Ureidopropionate
   3-ureidopropionate [extracellular] -> 3-ureidopropionate [cytosol] Closed in the default model.

2745. Transport of Kynurenic Acid
   4-hydroxy-2-quinolinecarboxylic acid [extracellular] -> 4-hydroxy-2-quinolinecarboxylic acid [cytosol] Closed in the default model.

2746. Transport of 3-Hydroxyanthranilate
   3-hydroxyanthranilate [extracellular] <-> 3-hydroxyanthranilate [cytosol]

2747. Transport of 2-Phospho-D-Glycerate
   2-phospho-D-glycerate [extracellular] <-> 2-phospho-D-glycerate [cytosol]

2748. Transport of Choline Phosphate
   phosphocholine [extracellular] <-> phosphocholine [cytosol]

2749. MAR08244
   phosphocholine [cytosol] -> phosphocholine [lysosome]
   MetaNetX MNXR96707 Closed in the default model.

2750. MAR08243
   phosphocholine [cytosol] -> phosphocholine [Golgi apparatus]
   MetaNetX MNXR96703 Closed in the default model.

2751. Choline Phosphate Intracellular Transport
   phosphocholine [cytosol] -> phosphocholine [nucleus] Closed in the default model.

2752. Transport of Cystine
   L-cystathionine [extracellular] <-> L-cystathionine [cytosol]

2753. Transport of dCMP
   dCMP [extracellular] -> dCMP [cytosol] Closed in the default model.

2754. DCMPtm
   dCMP [mitochondria] <-> dCMP [cytosol]

2755. Transport of Dimethylglycine
   dimethylglycine [extracellular] <-> dimethylglycine [cytosol]

2756. MAR08438
   dimethylglycine [cytosol] -> dimethylglycine [mitochondria]
   MetaNetX MNXR97522 Closed in the default model.

2757. Transport of Fumarate
   fumarate [extracellular] <-> fumarate [cytosol]
   MetaNetX MNXR99715

2758. MAR03971
   fumarate [cytosol] + Pi [mitochondria] -> fumarate [mitochondria] + Pi [cytosol]
   Genes: SLC25A10
   MetaNetX MNXR99716 Closed in the default model.

2759. MAR06521
   fumarate [cytosol] + thiosulfate [mitochondria] -> fumarate [mitochondria] + thiosulfate [cytosol]
   Genes: SLC25A10
   MetaNetX MNXR99710 Closed in the default model.

2760. MAR08741
   fumarate [cytosol] + sulfite [mitochondria] -> fumarate [mitochondria] + sulfite [cytosol]
   Genes: SLC25A10
   MetaNetX MNXR99716 Closed in the default model.

2761. MAR08742
   fumarate [cytosol] + sulfate [mitochondria] -> fumarate [mitochondria] + sulfate [cytosol]
   Genes: SLC25A10
   MetaNetX MNXR99710 Closed in the default model.

2762. Transport of Glycerophosphocholine
   sn-glycerol-3-PC [extracellular] <-> sn-glycerol-3-PC [cytosol]
   MetaNetX MNXR99874

2763. Transport of D-Glucuronate
   glucuronate [extracellular] <-> glucuronate [cytosol]

2764. MAR08887
   glucuronate [cytosol] + H+ [cytosol] <-> glucuronate [lysosome] + H+ [lysosome]
   Genes: SLC17A5
   MetaNetX MNXR100234

2765. MAR08886
   glucuronate [cytosol] -> glucuronate [endoplasmic reticulum]
   MetaNetX MNXR100235 Closed in the default model.

2766. Transport of Xanthine
   xanthine [extracellular] <-> xanthine [cytosol]
   MetaNetX MNXR105226

2767. MAR04647
   xanthine [cytosol] -> xanthine [peroxisome] Closed in the default model.

2768. Transport of XMP
   xanthosine-5-phosphate [extracellular] -> xanthosine-5-phosphate [cytosol] Closed in the default model.

2769. Transport of Xanthosine
   xanthosine [extracellular] <-> xanthosine [cytosol]

2770. Transport of 3-Phospho-D-Glycerate
   3-phospho-D-glycerate [extracellular] <-> 3-phospho-D-glycerate [cytosol]

2771. MAR04367
   3-phospho-D-glycerate [cytosol] -> 3-phospho-D-glycerate [mitochondria]
   Evidence: PMID 4358819
   MetaNetX MNXR94974 Closed in the default model.

2772. Transport of UDP-Glucuronate
   UDP-glucuronate [extracellular] <-> UDP-glucuronate [cytosol]

2773. MAR07568, EC 2.4.1.212
   UDP-glucuronate [cytosol] + UDP-N-acetylglucosamine [cytosol] -> 2 H+ [cytosol] + hyaluronan biosynthesis, precursor 1 [extracellular] + 2 UDP [cytosol]
   Genes: HAS3 or HAS1 or HAS2
   MetaNetX MNXR100558 Closed in the default model.

2774. MAR07569, EC 2.4.1.212
   hyaluronan biosynthesis, precursor 1 [extracellular] + UDP-glucuronate [cytosol] + UDP-N-acetylglucosamine [cytosol] -> 2 H+ [cytosol] + hyaluronate [extracellular] + 2 UDP [cytosol]
   Genes: HAS3 or HAS1 or HAS2
   MetaNetX MNXR100559 Closed in the default model.

2775. MAR07570
   hyaluronate [extracellular] -> hyaluronate [lysosome]
   MetaNetX MNXR100564

2776. MAR04123
   UDP-glucuronate [cytosol] -> UDP-glucuronate [endoplasmic reticulum]
   Evidence: PMID 16611737, 18307097
   MetaNetX MNXR105066 Closed in the default model.

2777. Transport of IMP
   IMP [extracellular] <-> IMP [cytosol]

2778. Transport of Glycerophosphoric Acid
   sn-glycerol-3-phosphate [extracellular] <-> sn-glycerol-3-phosphate [cytosol]

2779. MAR06389
   Pi [mitochondria] + sn-glycerol-3-phosphate [cytosol] -> Pi [cytosol] + sn-glycerol-3-phosphate [mitochondria]
   Genes: SLC37A1
   Evidence: PMID 12811562
   MetaNetX MNXR100321 Closed in the default model.

2780. MAR08891
   sn-glycerol-3-phosphate [cytosol] -> sn-glycerol-3-phosphate [mitochondria]
   MetaNetX MNXR100308

2781. MAR05414
   sn-glycerol-3-phosphate [cytosol] <-> sn-glycerol-3-phosphate [peroxisome]
   Evidence: PMID 17045662
   MetaNetX MNXR100308

2782. Transport of Nicotinate D-Ribonucleotide
   nicotinate ribonucleotide [extracellular] -> nicotinate ribonucleotide [cytosol] Closed in the default model.

2783. MAR04275
   nicotinate ribonucleotide [cytosol] -> nicotinate ribonucleotide [nucleus]
   MetaNetX MNXR101961 Closed in the default model.

2784. Transport of Orotidylic Acid
   orotidine-5-phosphate [extracellular] -> orotidine-5-phosphate [cytosol] Closed in the default model.

2785. Heme Transport by ABCg2
   ATP [cytosol] + H2O [cytosol] + heme [cytosol] -> ADP [cytosol] + H+ [cytosol] + heme [extracellular] + Pi [cytosol]
   Genes: ABCG2 Closed in the default model.

2786. Transport of L-Arginosuccinic Acid
   argininosuccinate [cytosol] -> argininosuccinate [extracellular]

2787. Transport of Azelaic Acid (C08261, Azelate), Extracellular
   azelaic acid [cytosol] <-> azelaic acid [extracellular]

2788. Secretion of 3-Methyl-Thio-Propionate, EC 3.1.1.3
   3-Methyl-Thio-Propionate [cytosol] -> 3-Methyl-Thio-Propionate [extracellular]
   Evidence: PMID 3899101, 3085650, 1770796, 3689352 Closed in the default model.

2789. Formation of Glycerol-3-Phosphate, EC 3.1.1.4
   Glycerol 2-Phosphate -> sn-glycerol-3-phosphate  (cytosol)
   Evidence: PMID 182119, 3829393 Closed in the default model.

2790. Transport of Phenyl Lactate, EC 3.1.1.4
   H+ [cytosol] + Phenyllactate [cytosol] -> H+ [extracellular] + Phenyllactate [extracellular] Closed in the default model.

2791. Transport of 21-Hydroxypregnenolone, Active Transport, EC 3.1.1.4
   21-hydroxypregnenolone [cytosol] + ATP [cytosol] + H2O [cytosol] -> ADP [cytosol] + H+ [cytosol] + Pi [cytosol] + 21-hydroxypregnenolone [extracellular] Closed in the default model.

2792. Transport of 21-Hydroxypregnenolone, Diffusion, EC 3.1.1.4
   21-hydroxypregnenolone [cytosol] -> 21-hydroxypregnenolone [extracellular] Closed in the default model.

2793. Transport of 3- (4-Hydroxyphenyl)Lactate, EC 3.1.1.4
   4-hydroxyphenyllactate [cytosol] + H+ [cytosol] <-> H+ [extracellular] + 4-hydroxyphenyllactate [extracellular]

2794. Transport of 3- (3-Hydroxy-Phenyl)Propionate Hydroxy Derivative Glucuronide into Urine, EC 3.1.1.4
   3-(3-Hydroxy-Phenyl)Propionate Hydroxy Derivative Glucuronide [cytosol] <-> 3-(3-Hydroxy-Phenyl)Propionate Hydroxy Derivative Glucuronide [extracellular]
   Evidence: PMID 11375750

2795. Transpot of 3-Hydroxypropionate, EC 3.1.1.4
   hydracrylate [cytosol] <-> hydracrylate [extracellular]

2796. Transport of 3-Methoxytyramine, Diffusion, EC 3.1.1.4
   3-methoxytyramine [cytosol] -> 3-methoxytyramine [extracellular] Closed in the default model.

2797. Transport of 3-Ureidoisobutyrate, Diffusion, EC 3.1.1.4
   3-ureidoisobutyrate [cytosol] -> 3-ureidoisobutyrate [extracellular] Closed in the default model.

2798. Diffusion of 4-Acetamidobutanoate, EC 3.1.1.4
   4-acetamidobutanoate [extracellular] <-> 4-acetamidobutanoate [cytosol]

2799. Transport of 4- (Trimethylammonio)Butanoate, Sodium Symport, EC 3.1.1.4
   gamma-butyrobetaine [cytosol] + Na+ [cytosol] <-> Na+ [extracellular] + gamma-butyrobetaine [extracellular]

2800. Transport of 4- (Trimethylammonio)Butanoate, Proton Symport, EC 3.1.1.4
   gamma-butyrobetaine [cytosol] + H+ [cytosol] -> H+ [extracellular] + gamma-butyrobetaine [extracellular] Closed in the default model.

2801. Transport of 5, 6-Dihydrouracil, Sodium Symport, EC 3.1.1.4
   5,6-Dihydrouracil [cytosol] + Na+ [cytosol] <-> Na+ [extracellular] + 5,6-Dihydrouracil [extracellular]

2802. Transport of 5, 6-Dihydrouracil, Diffusion, EC 3.1.1.4
   5,6-Dihydrouracil [cytosol] -> 5,6-Dihydrouracil [extracellular] Closed in the default model.

2803. Transport of 5(S)-HPETE, Active Transport, EC 3.1.1.4
   5(S)-HPETE [cytosol] + ATP [cytosol] + H2O [cytosol] -> ADP [cytosol] + H+ [cytosol] + Pi [cytosol] + 5(S)-HPETE [extracellular]
   Evidence: PMID 9831619, 5555776, 23104810 Closed in the default model.

2804. Transport of 5(S)-HPETE, Diffusion, EC 3.1.1.4
   5(S)-HPETE [cytosol] <-> 5(S)-HPETE [extracellular]

2805. D-Arabitol Transport via Diffusion, EC 3.1.1.4
   D-Arabitol [extracellular] -> D-Arabitol [cytosol] Closed in the default model.

2806. D-Arabitol Transport in via Proton Symporter, EC 3.1.1.4
   H+ [extracellular] + D-Arabitol [extracellular] <-> H+ [cytosol] + D-Arabitol [cytosol]
   MetaNetX MNXR95189

2807. Transport of N-Acetyl-L-Glutamate, Diffusion, EC 3.1.1.4
   N-acetyl-L-glutamate [cytosol] -> N-acetyl-L-glutamate [extracellular] Closed in the default model.

2808. Intra-Cellular Transport of Acetyl-Glycine, EC 3.1.1.4
   Acetyl-Glycine [mitochondria] <-> Acetyl-Glycine [cytosol]
   Evidence: PMID 24816252

2809. Extracellular Transport of Acetyl-Glycine, EC 3.1.1.4
   Acetyl-Glycine [cytosol] <-> Acetyl-Glycine [extracellular]
   Evidence: PMID 24816252

2810. Intracellular Transport of Acetyl-Lysine, EC 3.1.1.4
   Acetyl-L-Lysine [mitochondria] -> Acetyl-L-Lysine [cytosol] Closed in the default model.

2811. Transport of Acetyl-Lysine, Extracellular, EC 3.1.1.4
   Acetyl-L-Lysine [cytosol] -> Acetyl-L-Lysine [extracellular] Closed in the default model.

2812. Diffusion of N(2)-Acetyl-L-Ornithine, EC 3.1.1.4
   N-acetylornithine [cytosol] <-> N-acetylornithine [extracellular]

2813. Intra-Cellular Transport of Acetyl-Threonine, EC 3.1.1.4
   Acetyl-Threonine [mitochondria] -> Acetyl-Threonine [cytosol]
   Evidence: PMID 24816252 Closed in the default model.

2814. Extracellular Transport of Acetyl-Threonine, EC 3.1.1.4
   Acetyl-Threonine [cytosol] -> Acetyl-Threonine [extracellular]
   Evidence: PMID 24816252 Closed in the default model.

2815. Transport of Adipic Acid, Diffusion, EC 3.1.1.4
   Adipic Acid [cytosol] <-> Adipic Acid [extracellular]
   Evidence: PMID 20086080, 16829065, 19801636, 10446294

2816. Secretion of 2-Hydroxyadipic Acid, EC 3.1.1.4
   2-Hydroxyadipic Acid [cytosol] -> 2-Hydroxyadipic Acid [extracellular] Closed in the default model.

2817. Transport of Allantoin, EC 3.1.1.4
   allantoin [cytosol] <-> allantoin [extracellular]
   MetaNetX MNXR95771

2818. Transport of S-Adenosyl-L-Methionine, Paracellular Transport, EC 3.1.1.4
   SAM [cytosol] <-> SAM [extracellular]
   Evidence: PMID 15901349

2819. Secretion of 19-Hydroxyandrost-4-Ene-3, 17-Dione, EC 3.1.2.2
   19-Hydroxyandrost-4-Ene-3,17-Dione [cytosol] -> 19-Hydroxyandrost-4-Ene-3,17-Dione [extracellular] Closed in the default model.

2820. Transport of Biliverdin, EC 3.1.2.2
   biliverdin [cytosol] + Na+ [cytosol] <-> Na+ [extracellular] + biliverdin [extracellular]

2821. (S)-2-Aminobutanoate, EC 3.1.2.2
   (S)-2-aminobutanoate [cytosol] <-> (S)-2-aminobutanoate [extracellular]

2822. Transport of N-Acetylmethionine, Extracellular, EC 3.1.4.2
   Na+ [cytosol] + N-acetylmethionine [cytosol] -> Na+ [extracellular] + N-acetylmethionine [extracellular]
   Genes: SLC13A3
   Evidence: PMID 15337171, 21554324 Closed in the default model.

2823. Transport of N-Acetylmethionine, Intracellular, EC 3.5.1.17
   N-acetylmethionine [cytosol] -> N-acetylmethionine [mitochondria]
   Evidence: PMID 15337171, 21554324 Closed in the default model.

2824. Transport of Lithocholate, Intracellular
   lithocholate [endoplasmic reticulum] -> lithocholate [cytosol] Closed in the default model.

2825. Transport of Lithocholate, Intracellular
   lithocholate [peroxisome] -> lithocholate [cytosol] Closed in the default model.

2826. Transport of Deoxycholate
   3alpha,12alpha-dihydroxy-5beta-cholanate [cytosol] + ATP [cytosol] + H2O [cytosol] -> ADP [cytosol] + H+ [cytosol] + Pi [cytosol] + 3alpha,12alpha-dihydroxy-5beta-cholanate [extracellular]
   Genes: ABCB11 or ABCC3 or ABCC11 Closed in the default model.

2827. Transport of 13(S)-HPODE, Active
   13(S)-HPODE [cytosol] + ATP [cytosol] + H2O [cytosol] -> ADP [cytosol] + H+ [cytosol] + Pi [cytosol] + 13(S)-HPODE [extracellular]
   Evidence: PMID 9831619, 5555776, 23104810 Closed in the default model.

2828. Transport of 13(S)-HPODE, Diffusion
   13(S)-HPODE [cytosol] <-> 13(S)-HPODE [extracellular]

2829. Transport of 5(S)-HETE, Active Transport
   5(S)-HETE [cytosol] + ATP [cytosol] + H2O [cytosol] -> ADP [cytosol] + H+ [cytosol] + Pi [cytosol] + 5(S)-HETE [extracellular]
   Evidence: PMID 9831619, 5555776, 23104810 Closed in the default model.

2830. Transport of 5(S)-HETE, Diffusion
   5(S)-HETE [cytosol] <-> 5(S)-HETE [extracellular]